One subsystem of AGORA2 Staphylococcus aureus M1407, a genome-scale metabolic model of Staphylococcus aureus M1407, version 2.01: 8 reactions and 8 genes.

1. 4-hydroxy-tetrahydrodipicolinate synthase
   L-Aspartate 4-semialdehyde + Pyruvate <=> 4-hydroxy-tetrahydrodipicolinate + H2O + H+  (cytosol)
   Genes: 1303786.3.1969.peg

2. 4-hydroxy-tetrahydrodipicolinate reductase
   4-hydroxy-tetrahydrodipicolinate + H+ + NADH <=> H2O + NAD+ + 2,3,4,5-Tetrahydrodipicolinate  (cytosol)
   Genes: 1303786.3.1970.peg

3. L,L-diaminopimelate aminotransferase (irreversible)
   L-glutamate + H2O + H+ + 2,3,4,5-Tetrahydrodipicolinate => LL-2,6-Diaminoheptanedioate + 2-Oxoglutarate  (cytosol)
   Genes: 1303786.3.1971.peg

4. diaminopimelate epimerase, EC 5.1.1.7
   LL-2,6-Diaminoheptanedioate <=> meso-2,6-Diaminoheptanedioate  (cytosol)
   Genes: I895_RS13830

5. diaminopimelate decarboxylase, EC 4.1.1.20
   meso-2,6-Diaminoheptanedioate + H+ => CO2 + L-lysine  (cytosol)
   Genes: 1303786.3.2319_21.peg

6. lysine decarboxylase, EC 4.1.1.18
   H+ + L-lysine => 1,5-Diaminopentane + CO2  (cytosol)
   Genes: I895_RS09595

7. Acetyl-L,L-diaminopimelate aminotransferase, EC 2.6.1.-
   2-Oxoglutarate + N6-Acetyl-LL-2,6-diaminoheptanedioate <=> N Acetyl L 2 amino 6 oxopimelate + L-glutamate  (cytosol)
   Genes: 1303786.3.1972.peg

8. N-acetyl-L,L-diaminopimelate deacetylase irreversible
   H2O + N6-Acetyl-LL-2,6-diaminoheptanedioate => LL-2,6-Diaminoheptanedioate + Acetate  (cytosol)
   Genes: 1303786.3.1973_18.peg

Genes: 1303786.3.1971.peg, 1303786.3.1970.peg, 1303786.3.1969.peg, 1303786.3.1972.peg, 1303786.3.1973_18.peg, 1303786.3.2319_21.peg, I895_RS13830, I895_RS09595

Subsystem: Lysine metabolism